One subsystem of 1174 (emmaatlls/git_repository_emma), a genome-scale metabolic model of an organism or community that the file does not name: 6 reactions and 8 genes.
The model file names no subsystems; reactions are grouped by the subsystem or pathway that their identifiers have in BiGG, VMH, KEGG or MetaCyc, so a group may be only a fragment of its pathway.

- 3-Hydroxypropanal + H+ + Nicotinamide adenine dinucleotide - reduced <=> 1,3-Propanediol + Nicotinamide adenine dinucleotide in the cytosol. 1,3-propanediol dehydrogenase (EC 1.1.1.202), encoded by CMLODL_02715.
- Flavin adenine dinucleotide oxidized + Glycerol 3-phosphate <=> Dihydroxyacetone phosphate + Flavin adenine dinucleotide reduced in the cytosol. Glycerol-3-phosphate dehydrogenase (FAD) (EC 1.1.5.3, 1.1.99.5), encoded by CMLODL_04758.
- Butanoyl-CoA <=> Isobutyryl-CoA in the cytosol. Isobutyryl-CoA mutase (EC 5.4.99.13), encoded by CMLODL_05536 and CMLODL_05537.
- Myo-Inositol + Nicotinamide adenine dinucleotide => 2-Inosose + H+ + Nicotinamide adenine dinucleotide - reduced in the cytosol. Inositol 2-dehydrogenase (EC 1.1.1.18), encoded by CMLODL_00055 or CMLODL_03223.
- Acetoacetate + Succinyl-CoA <=> Acetoacetyl-CoA + Succinate in the cytosol. 3-oxoacid CoA-transferase (Succinyl-CoA: acetoacetate) (EC 2.8.3.5), encoded by CMLODL_01904 and CMLODL_01905.
- Vinylacetyl-CoA <=> Crotonoyl-CoA in the cytosol. Vinylacetyl-CoA Delta-isomerase (EC 5.3.3.3), no gene assigned.

Genes: CMLODL_02715, CMLODL_04758, CMLODL_05536, CMLODL_05537, CMLODL_00055, CMLODL_03223, CMLODL_01904, CMLODL_01905

Subsystem: Central Metabolism